# Biosynthesis of secondary metabolites - Anoplopoma fimbria (sablefish) (part 1 of 3)
KEGG pathway afb01110
Organism: Anoplopoma fimbria (sablefish) (Eukaryotes > Animals > Fishes > other Teleostei)
Genes are placed on KEGG's reference pathway by orthology. The organism may not use every step.
Class: Pathway map

C5 isoprenoid biosynthesis, mevalonate pathway (module M00095, complete in this genome):
Step 1: Acetyl-CoA <=> Acetoacetyl-CoA. 2 Acetyl-CoA <=> CoA + Acetoacetyl-CoA (R00238, EC 2.3.1.16, 2.3.1.9). Catalysed by acetyl-CoA C-acetyltransferase: acat2 (129107152), acat1 (129113611); acetyl-CoA acyltransferase 2: acaa2 (129101325); acetyl-CoA acyltransferase: hadhb (129107099); acetyl-CoA acyltransferase 1: acaa1 (129095981), 129116999.
Step 2: Acetoacetyl-CoA + Acetyl-CoA <=> (S)-3-Hydroxy-3-methylglutaryl-CoA. (S)-3-Hydroxy-3-methylglutaryl-CoA + CoA <=> Acetyl-CoA + H2O + Acetoacetyl-CoA (R01978, EC 2.3.3.10). Catalysed by hydroxymethylglutaryl-CoA synthase: hmgcs1 (129102241).
Step 3: (S)-3-Hydroxy-3-methylglutaryl-CoA <=> (R)-Mevalonate. (R)-Mevalonate + CoA + 2 NADP+ <=> (S)-3-Hydroxy-3-methylglutaryl-CoA + 2 NADPH + 2 H+ (R02082, EC 1.1.1.34). Catalysed by hydroxymethylglutaryl-CoA reductase (NADPH): 129101368, 129101975.
Step 4: (R)-Mevalonate <=> (R)-5-Phosphomevalonate. ATP + (R)-Mevalonate <=> ADP + (R)-5-Phosphomevalonate (R02245, EC 2.7.1.36). Catalysed by mevalonate kinase: mvk (129101419).
Step 5: (R)-5-Phosphomevalonate <=> (R)-5-Diphosphomevalonate. ATP + (R)-5-Phosphomevalonate <=> ADP + (R)-5-Diphosphomevalonate (R03245, EC 2.7.4.2). Catalysed by phosphomevalonate kinase: pmvk (129109732).
Step 6: (R)-5-Diphosphomevalonate <=> Isopentenyl diphosphate. ATP + (R)-5-Diphosphomevalonate <=> ADP + Orthophosphate + Isopentenyl diphosphate + CO2 (R01121, EC 4.1.1.33). Catalysed by diphosphomevalonate decarboxylase: mvda (129104619).
Step 7: Isopentenyl diphosphate <=> Dimethylallyl diphosphate (R01123, EC 5.3.3.2). Catalysed by isopentenyl-diphosphate Delta-isomerase: idi1 (129110752).

C10-C20 isoprenoid biosynthesis, non-plant eukaryotes (module M00367, complete in this genome):
Step 1: Dimethylallyl diphosphate + Isopentenyl diphosphate <=> Geranyl diphosphate. Dimethylallyl diphosphate + Isopentenyl diphosphate <=> Diphosphate + Geranyl diphosphate (R01658, EC 2.5.1.1). Catalysed by farnesyl diphosphate synthase: fdps (129109736); geranylgeranyl diphosphate synthase, type III: ggps1 (129091932).
Step 2: Geranyl diphosphate + Isopentenyl diphosphate <=> trans,trans-Farnesyl diphosphate. Geranyl diphosphate + Isopentenyl diphosphate <=> Diphosphate + trans,trans-Farnesyl diphosphate (R02003, EC 2.5.1.10). Catalysed by farnesyl diphosphate synthase: fdps; geranylgeranyl diphosphate synthase, type III: ggps1.
Step 3: trans,trans-Farnesyl diphosphate + Isopentenyl diphosphate <=> Geranylgeranyl diphosphate. trans,trans-Farnesyl diphosphate + Isopentenyl diphosphate <=> Diphosphate + Geranylgeranyl diphosphate (R02061, EC 2.5.1.29). Catalysed by geranylgeranyl diphosphate synthase, type III: ggps1.

Ergocalciferol biosynthesis, FPP => ergosterol/ergocalciferol (module M00102, partly present):
Step 1: trans,trans-Farnesyl diphosphate <=> Presqualene diphosphate. 2 trans,trans-Farnesyl diphosphate <=> Diphosphate + Presqualene diphosphate (R00702, EC 2.5.1.21). Catalysed by farnesyl-diphosphate farnesyltransferase: fdft1 (129106842).
Step 2: Presqualene diphosphate <=> Squalene. Presqualene diphosphate + NADPH + H+ <=> Diphosphate + Squalene + NADP+ (R02872, EC 2.5.1.21). Catalysed by farnesyl-diphosphate farnesyltransferase: fdft1.
Step 3: Squalene <=> (S)-2,3-Epoxysqualene. Squalene + Oxygen + [Reduced NADPH---hemoprotein reductase] <=> (S)-2,3-Epoxysqualene + [Oxidized NADPH---hemoprotein reductase] + H2O (R02874, EC 1.14.14.17). Catalysed by squalene monooxygenase: sqlea (129109862).
Step 4: (S)-2,3-Epoxysqualene <=> Lanosterol (R03199, EC 5.4.99.7). Catalysed by lanosterol synthase: lss (129104578).
Step 5: Lanosterol <=> 4,4-Dimethyl-5alpha-cholesta-8,14,24-trien-3beta-ol. Lanosterol + 3 [Reduced NADPH---hemoprotein reductase] + 3 Oxygen <=> 4,4-Dimethyl-5alpha-cholesta-8,14,24-trien-3beta-ol + Formate + 3 [Oxidized NADPH---hemoprotein reductase] + 4 H2O (R05640, EC 1.14.14.154). Catalysed by sterol 14alpha-demethylase: cyp51a1 (129097308).
Step 6: 4,4-Dimethyl-5alpha-cholesta-8,14,24-trien-3beta-ol <=> 14-Demethyllanosterol. 14-Demethyllanosterol + NADP+ <=> 4,4-Dimethyl-5alpha-cholesta-8,14,24-trien-3beta-ol + NADPH + H+ (R05639, EC 1.3.1.70). Catalysed by Delta14-sterol reductase: tm7sf2 (129113690); Delta14-sterol reductase (lamin-B receptor): lbr (129106958).
Step 7: 14-Demethyllanosterol <=> 4alpha-Methylzymosterol-4-carboxylate. 14-Demethyllanosterol + 6 Ferrocytochrome b5 + 3 Oxygen + 6 H+ <=> 4alpha-Methylzymosterol-4-carboxylate + 6 Ferricytochrome b5 + 4 H2O (R07509, EC 1.14.18.9). Catalysed by methylsterol monooxygenase: msmo1 (129096156).
Step 8: 4alpha-Methylzymosterol-4-carboxylate <=> 3-Keto-4-methylzymosterol. 4alpha-Methylzymosterol-4-carboxylate + NADP+ <=> 3-Keto-4-methylzymosterol + NADPH + H+ + CO2 (R07494, EC 1.1.1.170). Catalysed by sterol-4alpha-carboxylate 3-dehydrogenase (decarboxylating): nsdhl (129090328).
Step 9: 3-Keto-4-methylzymosterol <=> 4alpha-Methylzymosterol. 3-Keto-4-methylzymosterol + NADPH + H+ <=> 4alpha-Methylzymosterol + NADP+ (R07495, EC 1.1.1.270). Catalysed by 17beta-estradiol 17-dehydrogenase / 3beta-hydroxysteroid 3-dehydrogenase: 129088998, hsd17b7 (129095026).
Step 10: 4alpha-Methylzymosterol <=> 4alpha-Carboxy-5alpha-cholesta-8,24-dien-3beta-ol. 4alpha-Methylzymosterol + 6 Ferrocytochrome b5 + 3 Oxygen + 6 H+ <=> 4alpha-Carboxy-5alpha-cholesta-8,24-dien-3beta-ol + 6 Ferricytochrome b5 + 4 H2O (R12403, EC 1.14.18.9). Catalysed by methylsterol monooxygenase: msmo1.
Step 11: 4alpha-Carboxy-5alpha-cholesta-8,24-dien-3beta-ol <=> Zymosterone. 4alpha-Carboxy-5alpha-cholesta-8,24-dien-3beta-ol + NADP+ <=> Zymosterone + NADPH + H+ + CO2 (R12404, EC 1.1.1.170). Catalysed by sterol-4alpha-carboxylate 3-dehydrogenase (decarboxylating): nsdhl.
Step 12: Zymosterone <=> Zymosterol. Zymosterone + NADPH + H+ <=> Zymosterol + NADP+ (R12405, EC 1.1.1.270). Catalysed by 17beta-estradiol 17-dehydrogenase / 3beta-hydroxysteroid 3-dehydrogenase: 129088998, hsd17b7.
Step 13: Zymosterol <=> Fecosterol. Reaction R04427. No gene is listed for this step.
Step 14: Fecosterol => Episterol. Reaction R07497. No gene is listed for this step.
Step 15: Episterol <=> 5-Dehydroepisterol. Episterol + 2 Ferrocytochrome b5 + Oxygen + 2 H+ <=> 5-Dehydroepisterol + 2 Ferricytochrome b5 + 2 H2O (R07491, EC 1.14.19.20). Catalysed by Delta7-sterol 5-desaturase: 129108713, sc5d (129113783).
Step 16: 5-Dehydroepisterol <=> Ergosta-5,7,22,24(28)-tetraen-3beta-ol. Reaction R07506. No gene is listed for this step.
Step 17: Ergosta-5,7,22,24(28)-tetraen-3beta-ol <=> Ergosterol. Reaction R05641. No gene is listed for this step.
Step 18: Ergosterol => Vitamin D2. Ergosterol + hn <=> Vitamin D2 (R03677). Non-enzymatic.

Photorespiration (module M00532, partly present):
Step 1: D-Ribulose 1,5-bisphosphate <=> 2-Phosphoglycolate + 3-Phospho-D-glycerate. Reaction R03140. No gene is listed for this step.
Step 2: 2-Phosphoglycolate <=> Glycolate. 2-Phosphoglycolate + H2O <=> Glycolate + Orthophosphate (R01334, EC 3.1.3.18). Catalysed by phosphoglycolate phosphatase: pgp (129091533).
Step 3: Glycolate + Oxygen <=> Glyoxylate + Hydrogen peroxide (R00475, EC 1.1.3.15). Catalysed by (S)-2-hydroxy-acid oxidase: hao1 (129098175), hao2 (129104592).
Step 4: Hydrogen peroxide <=> Oxygen. 2 Hydrogen peroxide <=> Oxygen + 2 H2O (R00009, EC 1.11.1.6). Catalysed by catalase: cat (129107785), 129107997.
Step 5: From the product of step 3: Glyoxylate + L-Glutamate <=> 2-Oxoglutarate + Glycine. Glycine + 2-Oxoglutarate <=> Glyoxylate + L-Glutamate (R00372, EC 2.6.1.44). Catalysed by alanine-glyoxylate transaminase / (R)-3-amino-2-methylpropionate-pyruvate transaminase: 129102107, 129102201; alanine-glyoxylate transaminase / serine-glyoxylate transaminase / serine-pyruvate transaminase: agxta (129094234), agxtb (129112547).
  Alternative to step 5: Glyoxylate => Glycine. L-Alanine + Glyoxylate <=> Pyruvate + Glycine (R00369, EC 2.6.1.44). Catalysed by alanine-glyoxylate transaminase / (R)-3-amino-2-methylpropionate-pyruvate transaminase: 129102107, 129102201; alanine-glyoxylate transaminase / serine-glyoxylate transaminase / serine-pyruvate transaminase: agxta, agxtb.
Step 6: Glycine <=> L-Serine. 5,10-Methylenetetrahydrofolate + Glycine + H2O <=> Tetrahydrofolate + L-Serine (R00945, EC 2.1.2.1). Catalysed by glycine hydroxymethyltransferase: shmt1 (129098772), 129099570, shmt2 (129105421).
Step 7: L-Serine + Glyoxylate <=> Hydroxypyruvate + Glycine (R00588, EC 2.6.1.45). Catalysed by alanine-glyoxylate transaminase / serine-glyoxylate transaminase / serine-pyruvate transaminase: agxta, agxtb.
Step 8: Hydroxypyruvate <=> D-Glycerate. D-Glycerate + NAD+ <=> Hydroxypyruvate + NADH + H+ (R01388, EC 1.1.1.81). Catalysed by glyoxylate/hydroxypyruvate reductase: grhpra (129090042), grhprb (129096044). Alternatively: D-Glycerate + NADP+ <=> Hydroxypyruvate + NADPH + H+ (R01392, EC 1.1.1.79, 1.1.1.81). Catalysed by glyoxylate/hydroxypyruvate reductase: grhpra, grhprb.
Step 9: D-Glycerate <=> 3-Phospho-D-glycerate. Reaction R01514. No gene is listed for this step.
Step 10: From the product of step 7: Glycine <=> Ammonia. Glycine + Tetrahydrofolate + NAD+ <=> 5,10-Methylenetetrahydrofolate + Ammonia + CO2 + NADH + H+ (R01221, EC 1.4.1.27). Catalysed by glycine cleavage system P protein (glycine dehydrogenase): gldc (129100721); dihydrolipoyl dehydrogenase: dldh (129108186); glycine cleavage system T protein (aminomethyltransferase): amt (129099254); glycine cleavage system H protein: gcshb (129102724), 129108404.

Heme biosynthesis, plants and bacteria, glutamate => heme (module M00121, partly present):
Step 1: L-Glutamate <=> L-Glutamyl-tRNA(Glu). tRNA(Glu) + L-Glutamate + ATP <=> L-Glutamyl-tRNA(Glu) + Diphosphate + AMP (R05578, EC 6.1.1.17). Catalysed by glutamyl-tRNA synthetase: ears2 (129095946); bifunctional glutamyl/prolyl-tRNA synthetase: eprs1 (129102399).
Step 2: L-Glutamyl-tRNA(Glu) <=> (S)-4-Amino-5-oxopentanoate. Reaction R04109. No gene is listed for this step.
Step 3: (S)-4-Amino-5-oxopentanoate <=> 5-Aminolevulinate. Reaction R02272. No gene is listed for this step.
Step 4: 5-Aminolevulinate <=> Porphobilinogen. 2 5-Aminolevulinate <=> Porphobilinogen + 2 H2O (R00036, EC 4.2.1.24). Catalysed by porphobilinogen synthase: alad (129102139).
Step 5: Porphobilinogen <=> Hydroxymethylbilane. 4 Porphobilinogen + H2O <=> Hydroxymethylbilane + 4 Ammonia (R00084, EC 2.5.1.61). Catalysed by hydroxymethylbilane synthase: 129093184.
Step 6: Hydroxymethylbilane <=> Uroporphyrinogen III. Reaction R03165. No gene is listed for this step.
Step 7: Uroporphyrinogen III <=> Coproporphyrinogen III. Uroporphyrinogen III <=> Coproporphyrinogen III + 4 CO2 (R03197, EC 4.1.1.37). Catalysed by uroporphyrinogen decarboxylase: urod (129094504).
Step 8: Coproporphyrinogen III <=> Protoporphyrinogen IX. Coproporphyrinogen III + Oxygen <=> Protoporphyrinogen IX + 2 CO2 + 2 H2O (R03220, EC 1.3.3.3). Catalysed by coproporphyrinogen III oxidase: cpox (129094514).
Step 9: Protoporphyrinogen IX <=> Protoporphyrin. Protoporphyrinogen IX + 3 Oxygen <=> Protoporphyrin + 3 Hydrogen peroxide (R03222, EC 1.3.3.4). Catalysed by protoporphyrinogen/coproporphyrinogen III oxidase: ppox (129109426).
Step 10: Protoporphyrin <=> Heme. Protoporphyrin + Fe2+ <=> Heme + 2 H+ (R00310, EC 4.98.1.1). Catalysed by protoporphyrin/coproporphyrin ferrochelatase: fech (129102699).

Ornithine-ammonia cycle (module M00978, partly present):
Step 1: Ammonia <=> L-Glutamine. ATP + L-Glutamate + Ammonia <=> ADP + Orthophosphate + L-Glutamine (R00253, EC 6.3.1.2). Catalysed by glutamine synthetase: glulb (129095125), 129102425, glula (129115688).
Step 2: L-Glutamine <=> Carbamoyl phosphate. 2 ATP + L-Glutamine + HCO3- + H2O <=> 2 ADP + Orthophosphate + L-Glutamate + Carbamoyl phosphate (R00575, EC 6.3.5.5). Catalysed by carbamoyl-phosphate synthase / aspartate carbamoyltransferase / dihydroorotase: cad (129107088).
Step 3: Carbamoyl phosphate <=> L-Citrulline. Carbamoyl phosphate + L-Ornithine <=> Orthophosphate + L-Citrulline (R01398, EC 2.1.3.3). Catalysed by ornithine carbamoyltransferase: otc (129104765).
Step 4: L-Citrulline <=> N-(L-Arginino)succinate. ATP + L-Citrulline + L-Aspartate <=> AMP + Diphosphate + N-(L-Arginino)succinate (R01954, EC 6.3.4.5). Catalysed by argininosuccinate synthase: ass1 (129102116).
Step 5: N-(L-Arginino)succinate <=> L-Arginine. N-(L-Arginino)succinate <=> Fumarate + L-Arginine (R01086, EC 4.3.2.1). Catalysed by argininosuccinate lyase: asl (129113600).
Step 6: L-Arginine <=> CO2 + Ammonia. Reaction R13308. No gene is listed for this step.

Glyoxylate cycle (module M00012, partly present):
Step 1: Acetyl-CoA + Oxaloacetate <=> Citrate. Citrate + CoA <=> Acetyl-CoA + H2O + Oxaloacetate (R00351, EC 2.3.3.1). Catalysed by citrate synthase: cs (129099588).
Step 2: Citrate <=> cis-Aconitate. Citrate <=> cis-Aconitate + H2O (R01325, EC 4.2.1.3). Catalysed by aconitate hydratase: aco2 (129091228), aco1 (129093246), 129098762.
Step 3: cis-Aconitate <=> Isocitrate. Isocitrate <=> cis-Aconitate + H2O (R01900, EC 4.2.1.3). Catalysed by aconitate hydratase: aco2, aco1, 129098762.
Step 4: Isocitrate <=> Glyoxylate. Reaction R00479. No gene is listed for this step.
Step 5: Acetyl-CoA + Glyoxylate => (S)-Malate. Reaction R00472 or R00473 then R10612. No gene is listed for this step.
Step 6: (S)-Malate <=> Oxaloacetate. (S)-Malate + NAD+ <=> Oxaloacetate + NADH + H+ (R00342, EC 1.1.1.37). Catalysed by malate dehydrogenase: mdh1ab (129092364), 129095653; malate dehydrogenase: mdh2 (129109912).

Further reactions:
  Obtusifoliol <=> 4alpha-Methyl-5alpha-ergosta-8,14,24(28)-trien-3beta-ol. Obtusifoliol + 3 [Reduced NADPH---hemoprotein reductase] + 3 Oxygen <=> 4alpha-Methyl-5alpha-ergosta-8,14,24(28)-trien-3beta-ol + Formate + 3 [Oxidized NADPH---hemoprotein reductase] + 4 H2O (R05731, EC 1.14.14.154). Catalysed by sterol 14alpha-demethylase: cyp51a1.
  4alpha-Methyl-5alpha-ergosta-8,14,24(28)-trien-3beta-ol <=> 4alpha-Methylfecosterol. 4alpha-Methyl-5alpha-ergosta-8,14,24(28)-trien-3beta-ol + NADPH + H+ <=> 4alpha-Methylfecosterol + NADP+ (R07483, EC 1.3.1.70). Catalysed by Delta14-sterol reductase: tm7sf2.
  4alpha-Methylfecosterol <=> 24-Methylenelophenol (R07484, EC 5.3.3.5). Catalysed by cholestenol Delta-isomerase: ebp (129099313).
  Delta7-Avenasterol <=> 5-Dehydroavenasterol. Delta7-Avenasterol + 2 Ferrocytochrome b5 + Oxygen + 2 H+ <=> 5-Dehydroavenasterol + 2 Ferricytochrome b5 + 2 H2O (R07486, EC 1.14.19.20). Catalysed by Delta7-sterol 5-desaturase: 129108713, sc5d.
  5-Dehydroavenasterol <=> Isofucosterol (R07487, EC 1.3.1.21). Catalysed by 7-dehydrocholesterol reductase: dhcr7 (129104369).
  Isofucosterol <=> beta-Sitosterol. Isofucosterol + NADPH + H+ <=> beta-Sitosterol + NADP+ (R07488, EC 1.3.1.-). Catalysed by Delta24-sterol reductase: 129088633, dhcr24 (129094799).
  5-Dehydroepisterol <=> 24-Methylenecholesterol (R07492, EC 1.3.1.21). Catalysed by 7-dehydrocholesterol reductase: dhcr7.
  24-Methylenecholesterol <=> Campesterol. 24-Methylenecholesterol + NADPH + H+ <=> Campesterol + NADP+ (R07493, EC 1.3.1.-). Catalysed by Delta24-sterol reductase: 129088633, dhcr24.
  OPC8-CoA <=> trans-2-Enoyl-OPC8-CoA. OPC8-CoA + FAD <=> trans-2-Enoyl-OPC8-CoA + FADH2 (R07888, EC 1.3.3.6). Catalysed by acyl-CoA oxidase: acox3 (129093481), acox1 (129095458).
  3-Oxo-OPC8-CoA <=> OPC6-CoA. OPC6-CoA + Acetyl-CoA <=> CoA + 3-Oxo-OPC8-CoA (R07891, EC 2.3.1.16). Catalysed by acetyl-CoA acyltransferase 1: acaa1, 129116999.
  OPC6-CoA <=> trans-2-Enoyl-OPC6-CoA. OPC6-CoA + FAD <=> trans-2-Enoyl-OPC6-CoA + FADH2 (R07892, EC 1.3.3.6). Catalysed by acyl-CoA oxidase: acox3, acox1.
  3-Oxo-OPC6-CoA <=> OPC4-CoA. OPC4-CoA + Acetyl-CoA <=> CoA + 3-Oxo-OPC6-CoA (R07895, EC 2.3.1.16). Catalysed by acetyl-CoA acyltransferase 1: acaa1, 129116999.
  OPC4-CoA <=> trans-2-Enoyl-OPC4-CoA. OPC4-CoA + FAD <=> trans-2-Enoyl-OPC4-CoA + FADH2 (R07896, EC 1.3.3.6). Catalysed by acyl-CoA oxidase: acox3, acox1.
  3-Oxo-OPC4-CoA <=> (+)-7-Isojasmonic acid CoA. (+)-7-Isojasmonic acid CoA + Acetyl-CoA <=> CoA + 3-Oxo-OPC4-CoA (R07899, EC 2.3.1.16). Catalysed by acetyl-CoA acyltransferase 1: acaa1, 129116999.
  3-Methyl-2-oxobutanoic acid <=> L-Valine. L-Valine + 2-Oxoglutarate <=> 3-Methyl-2-oxobutanoic acid + L-Glutamate (R01214, EC 2.6.1.42). Catalysed by branched-chain amino acid aminotransferase: bcat2 (129098069), bcat1 (129112543).
  (S)-3-Methyl-2-oxopentanoic acid <=> L-Isoleucine. L-Isoleucine + 2-Oxoglutarate <=> (S)-3-Methyl-2-oxopentanoic acid + L-Glutamate (R02199, EC 2.6.1.42). Catalysed by branched-chain amino acid aminotransferase: bcat2, bcat1.
  alpha-D-Sedoheptulopyranose 7-phosphate <=> 2-epi-5-epi-Valiolone. alpha-D-Sedoheptulopyranose 7-phosphate <=> 2-epi-5-epi-Valiolone + Orthophosphate (R10937, EC 4.2.3.152). Catalysed by 2-epi-5-epi-valiolone synthase: eevs (129105646).
  Riboflavin <=> FMN. ATP + Riboflavin <=> ADP + FMN (R00549, EC 2.7.1.26). Catalysed by riboflavin kinase: rfk (129101337).
  FMN <=> FAD. ATP + FMN <=> Diphosphate + FAD (R00161, EC 2.7.7.2). Catalysed by FAD synthetase: flad1 (129109668).
  4-Hydroxybenzoate + all-trans-Polyprenyl diphosphate <=> 4-Hydroxy-3-polyprenylbenzoate. all-trans-Polyprenyl diphosphate + 4-Hydroxybenzoate <=> 4-Hydroxy-3-polyprenylbenzoate + Diphosphate (R05000, EC 2.5.1.39). Catalysed by 4-hydroxybenzoate polyprenyltransferase: coq2 (129101211).
  2-Methoxy-6-all-trans-polyprenyl-1,4-benzoquinol <=> 5-Methoxy-2-methyl-3-(all-trans-polyprenyl)benzene-1,4-diol. S-Adenosyl-L-methionine + 2-Methoxy-6-all-trans-polyprenyl-1,4-benzoquinol <=> S-Adenosyl-L-homocysteine + 5-Methoxy-2-methyl-3-(all-trans-polyprenyl)benzene-1,4-diol (R09737, EC 2.1.1.201). Catalysed by 2-methoxy-6-polyprenyl-1,4-benzoquinol methylase: coq5 (129101596).
  5-Methoxy-2-methyl-3-(all-trans-polyprenyl)benzene-1,4-diol <=> 3-Demethylubiquinol. 5-Methoxy-2-methyl-3-(all-trans-polyprenyl)benzene-1,4-diol + Reduced acceptor + Oxygen <=> 3-Demethylubiquinol + Acceptor + H2O (R12067, EC 1.14.99.60). Catalysed by 3-demethoxyubiquinol 3-hydroxylase: coq7 (129096154).
  D-Fructose 6-phosphate <=> D-Mannose 6-phosphate. D-Mannose 6-phosphate <=> D-Fructose 6-phosphate (R00772, EC 5.3.1.8). Catalysed by mannose-6-phosphate isomerase: mpi (129108103).
  D-Mannose 6-phosphate <=> D-Mannose 1-phosphate (R01818, EC 5.4.2.8). Catalysed by phosphomannomutase: pmm2 (129095327), pmm1 (129098436).
  D-Mannose 1-phosphate <=> GDP-mannose. GTP + D-Mannose 1-phosphate <=> Diphosphate + GDP-mannose (R00885, EC 2.7.7.13). Catalysed by mannose-1-phosphate guanylyltransferase: gmppaa (129104342), gmppb (129106426).
  L-Galactose <=> L-Galactono-1,4-lactone. L-Galactose + NAD+ <=> L-Galactono-1,4-lactone + NADH + H+ (R07675, EC 1.1.1.122). Catalysed by D-threo-aldose 1-dehydrogenase: hsd17b14 (129098407).
  Glycine <=> 5-Aminolevulinate. Succinyl-CoA + Glycine <=> 5-Aminolevulinate + CoA + CO2 (R00830, EC 2.3.1.37). Catalysed by 5-aminolevulinate synthase: alas2 (129099551), 129100082, alas1 (129105655).
  L-Methionine <=> S-Adenosyl-L-methionine. Orthophosphate + Diphosphate + S-Adenosyl-L-methionine <=> ATP + L-Methionine + H2O (R00177, EC 2.5.1.6). Catalysed by S-adenosylmethionine synthetase: mat1a (129092220), mat2ab (129101228), mat2aa (129102287), mat2al (129102585).
  L-Tryptophan <=> Tryptamine. L-Tryptophan <=> Tryptamine + CO2 (R00685, EC 4.1.1.105, 4.1.1.28). Catalysed by aromatic-L-amino-acid/L-tryptophan decarboxylase: ddc (129109480).
  Amylose <=> Starch (R02110, EC 2.4.1.18). Catalysed by 1,4-alpha-glucan branching enzyme: gbe1b (129090943).
  L-Aspartate <=> beta-Alanine. L-Aspartate <=> beta-Alanine + CO2 (R00489, EC 4.1.1.11, 4.1.1.15). Catalysed by glutamate decarboxylase: gad3 (129094132), 129104291, gad2 (129110568), 129113062; sulfinoalanine decarboxylase / aspartate 1-decarboxylase: csad (129099228).
  dTDP-glucose <=> dTDP-4-oxo-6-deoxy-D-glucose. dTDP-glucose <=> dTDP-4-oxo-6-deoxy-D-glucose + H2O (R06513, EC 4.2.1.46). Catalysed by dTDP-glucose 4,6-dehydratase: 129111624.
  Phenylpyruvate <=> L-Phenylalanine. L-Phenylalanine + 2-Oxoglutarate <=> Phenylpyruvate + L-Glutamate (R00694, EC 2.6.1.1, 2.6.1.5). Catalysed by tyrosine aminotransferase: tat (129108433); aspartate aminotransferase, cytoplasmic: got1 (129092096), 129095311, got1l1 (129100747); aspartate aminotransferase, mitochondrial: got2b (129100269).
  24-Methylenecholesterol <=> 24-epi-Campesterol. 24-Methylenecholesterol + NADPH + H+ <=> 24-epi-Campesterol + NADP+ (R11096, EC 1.3.1.-). Catalysed by Delta24-sterol reductase: 129088633, dhcr24.
  trans,trans-Farnesyl diphosphate <=> ditrans,polycis-Polyprenyl diphosphate. trans,trans-Farnesyl diphosphate + n Isopentenyl diphosphate <=> ditrans,polycis-Polyprenyl diphosphate + n Diphosphate (R05556, EC 2.5.1.87). Catalysed by ditrans,polycis-polyprenyl diphosphate synthase: dhdds (129109765); dehydrodolichyl diphosphate syntase complex subunit NUS1: nus1 (129107077).
  trans,trans-Farnesyl diphosphate <=> all-trans-Decaprenyl diphosphate. trans,trans-Farnesyl diphosphate + 7 Isopentenyl diphosphate <=> all-trans-Decaprenyl diphosphate + 7 Diphosphate (R09249, EC 2.5.1.91). Catalysed by decaprenyl-diphosphate synthase subunit 1: pdss1 (129110867); decaprenyl-diphosphate synthase subunit 2: pdss2 (129103281).
  trans,trans-Farnesyl diphosphate <=> S-Farnesyl protein. trans,trans-Farnesyl diphosphate + Protein-cysteine <=> S-Farnesyl protein + Diphosphate (R09844, EC 2.5.1.58). Catalysed by protein farnesyltransferase subunit beta: fntb (129107631); protein farnesyltransferase/geranylgeranyltransferase type-1 subunit alpha: fnta (129090252).
  S-Farnesyl protein <=> Protein C-terminal S-farnesyl-L-cysteine. S-Farnesyl protein + H2O <=> Protein C-terminal S-farnesyl-L-cysteine + Peptide (R09845, EC 3.4.24.84). Catalysed by STE24 endopeptidase: zmpste24 (129103224); intramembrane prenyl-peptidase: rce1a (129093203), 129113912.
  Protein C-terminal S-farnesyl-L-cysteine <=> Protein C-terminal S-farnesyl-L-cysteine methyl ester. S-Adenosyl-L-methionine + Protein C-terminal S-farnesyl-L-cysteine <=> S-Adenosyl-L-homocysteine + Protein C-terminal S-farnesyl-L-cysteine methyl ester (R04496, EC 2.1.1.100). Catalysed by protein-S-isoprenylcysteine O-methyltransferase: icmt (129099930).
  Farnesylcysteine <=> 2-trans,6-trans-Farnesal. Farnesylcysteine + Oxygen + H2O <=> 2-trans,6-trans-Farnesal + L-Cysteine + Hydrogen peroxide (R09562, EC 1.8.3.5, 1.8.3.6). Catalysed by prenylcysteine oxidase / farnesylcysteine lyase: pcyox1 (129102402), 129113730.
  Lanosterol <=> 4,4-Dimethyl-5alpha-cholesta-8,14,24-trien-3beta-ol. Lanosterol + 6 Reduced ferredoxin + 6 H+ + 3 Oxygen <=> 4,4-Dimethyl-5alpha-cholesta-8,14,24-trien-3beta-ol + Formate + 6 Oxidized ferredoxin + 4 H2O (R12323, EC 1.14.15.36). Catalysed by sterol 14alpha-demethylase: cyp51a1.
  Zymosterol <=> 5alpha-Cholest-8-en-3beta-ol. Zymosterol + NADPH + H+ <=> 5alpha-Cholest-8-en-3beta-ol + NADP+ (R07498, EC 1.3.1.72). Catalysed by Delta24-sterol reductase: 129088633, dhcr24.
  Acyl-carrier protein + Malonyl-CoA <=> Malonyl-[acyl-carrier protein]. Malonyl-CoA + Acyl-carrier protein <=> CoA + Malonyl-[acyl-carrier protein] (R01626, EC 2.3.1.39). Catalysed by [acyl-carrier-protein] S-malonyltransferase: mcat (129112615).
  Acetyl-CoA + Oxaloacetate <=> Citrate. ATP + Citrate + CoA <=> ADP + Orthophosphate + Acetyl-CoA + Oxaloacetate (R00352, EC 2.3.3.8). Catalysed by ATP citrate (pro-S)-lyase: aclyb (129091007), aclya (129098442).
  Acetyl-CoA <=> Malonyl-CoA. ATP + Acetyl-CoA + HCO3- <=> ADP + Orthophosphate + Malonyl-CoA (R00742, EC 6.4.1.2). Catalysed by acetyl-CoA carboxylase / biotin carboxylase 2: acacb (129100949); acetyl-CoA carboxylase / biotin carboxylase 1: acaca (129113398).
  Acetaldehyde <=> Acetate. Acetaldehyde + NAD+ + H2O <=> Acetate + NADH + H+ (R00710, EC 1.2.1.3). Catalysed by aldehyde dehydrogenase (NAD+): aldh3a1 (129093248), 129093424, aldh16a1 (129098387), 129109459, aldh3a2b (129113216); aldehyde dehydrogenase family 9 member A1: aldh9a1a.1 (129094263), aldh9a1b (129112635); aldehyde dehydrogenase family 7 member A1: aldh7a1 (129094493).
  Acetate <=> Acetyl-CoA. ATP + Acetate + CoA <=> AMP + Diphosphate + Acetyl-CoA (R00235, EC 6.2.1.1). Catalysed by acetyl-CoA synthetase: acss2l (129088921), 129091912, 129100335, 129106819.
  Propanoyl-CoA + Acetyl-CoA <=> 2-Methylacetoacetyl-CoA. Propanoyl-CoA + Acetyl-CoA <=> CoA + 2-Methylacetoacetyl-CoA (R00927, EC 2.3.1.16). Catalysed by acetyl-CoA acyltransferase 2: acaa2; acetyl-CoA acyltransferase: hadhb; acetyl-CoA acyltransferase 1: acaa1, 129116999.
  cis-beta-D-Glucosyl-2-hydroxycinnamate <=> cis-2-Hydroxycinnamate. cis-beta-D-Glucosyl-2-hydroxycinnamate + H2O <=> cis-2-Hydroxycinnamate + D-Glucose (R04998, EC 3.2.1.21). Catalysed by beta-glucosidase: gba3 (129093344).
  Acetaldehyde <=> Acetate. Acetaldehyde + NADP+ + H2O <=> Acetate + NADPH + H+ (R00711, EC 1.2.1.5). Catalysed by aldehyde dehydrogenase (NAD(P)+): aldh3b1 (129099140), aldh3b4 (129101678).
  Very-long-chain acyl-CoA + Malonyl-CoA <=> Very-long-chain 3-oxoacyl-CoA. Very-long-chain acyl-CoA + Malonyl-CoA <=> Very-long-chain 3-oxoacyl-CoA + CO2 + CoA (R10825, EC 2.3.1.199). Catalysed by elongation of very long chain fatty acids protein 6: elovl6 (129090006), 129091062, 129092316; elongation of very long chain fatty acids protein 5: elovl5 (129091960); elongation of very long chain fatty acids protein 1: elovl1a (129088785), elovl1b (129094239); elongation of very long chain fatty acids protein 4: 129094299, 129094344, elovl8a (129094393), elovl4b (129106818), elovl4a (129109065); elongation of very long chain fatty acids protein 7: elovl7a (129100865).
  Malonyl-CoA <=> Dodecanoyl-[acyl-carrier protein]. Malonyl-CoA + Acetyl-CoA <=> Dodecanoyl-[acyl-carrier protein] (R11671). Catalysed by [acyl-carrier-protein] S-malonyltransferase: mcat.
  4-Hydroxybenzoate + all-trans-Nonaprenyl diphosphate <=> 3-Nonaprenyl-4-hydroxybenzoate. all-trans-Nonaprenyl diphosphate + 4-Hydroxybenzoate <=> Diphosphate + 3-Nonaprenyl-4-hydroxybenzoate (R07273, EC 2.5.1.39). Catalysed by 4-hydroxybenzoate polyprenyltransferase: coq2.
  (9Z,12Z,15Z)-Octadecatrienoic acid <=> Stearidonic acid. (9Z,12Z,15Z)-Octadecatrienoic acid + Reduced acceptor + Oxygen <=> Stearidonic acid + Acceptor + 2 H2O (R07861, EC 1.14.19.-). Catalysed by acyl-CoA 6-desaturase (Delta-6 desaturase): fads2 (129108760).
  L-Aspartate <=> Oxaloacetate. L-Aspartate + 2-Oxoglutarate <=> Oxaloacetate + L-Glutamate (R00355, EC 2.6.1.1). Catalysed by aspartate aminotransferase, cytoplasmic: got1, 129095311, got1l1; aspartate aminotransferase, mitochondrial: got2b.
